One subsystem of Path2Models BMID000000142131, a genome-scale metabolic model of Spirochaeta thermophila (strain ATCC 700085 / DSM 6578 / Z-1203): 6 reactions and 7 genes.
The model assigns no subsystems; reactions are grouped by the KEGG pathway of their KEGG reaction, so a group may be only a fragment of its pathway. Arrows are two-way because the pipeline did not curate directions.

reaction | equation | compartment | EC | gene rule | PMID
5,10-Methylenetetrahydrofolate:glycine hydroxymethyltransferase | (6R)-5,10-methylenetetrahydrofolate + H2O + glycine ⇌ L-serine + (6S)-5,6,7,8-tetrahydrofolate | intracellular | 2.1.2.1 | Spith_0158 | -
RXN-5341.c | H2O + linamarin ⇌ beta-D-glucose + 2-hydroxy-2-methylpropanenitrile | intracellular | 3.2.1.21 | Spith_0366 or Spith_0766 or Spith_0770 or Spith_1531 or Spith_1795 or Spith_2148 | -
RXN-9674.c | beta-D-glucose + (2R)-2-hydroxy-2-methylbutanenitrile ⇌ lotaustralin + H2O | intracellular | 3.2.1.21 | Spith_0366 or Spith_0766 or Spith_0770 or Spith_1531 or Spith_1795 or Spith_2148 | -
RXN-9588.c | H2O + dhurrin ⇌ beta-D-glucose + (S)-4-hydroxymandelonitrile | intracellular | 3.2.1.-, 3.2.1.21 | Spith_0366 or Spith_0766 or Spith_0770 or Spith_1531 or Spith_1795 or Spith_2148 | -
amygdalin beta-glucosidase | H2O + (R)-amygdalin ⇌ (R)-prunasin + D-glucopyranose | intracellular | 3.2.1.117, 3.2.1.21 | Spith_0366 or Spith_0766 or Spith_0770 or Spith_1531 or Spith_1795 or Spith_2148 | -
(R)-Prunasin beta-D-glucohydrolase | H2O + (R)-prunasin ⇌ mandelonitrile + D-glucopyranose | intracellular | 3.2.1.118, 3.2.1.21 | Spith_0366 or Spith_0766 or Spith_0770 or Spith_1531 or Spith_1795 or Spith_2148 | -

Genes: Spith_0158, Spith_0366, Spith_0766, Spith_0770, Spith_1531, Spith_1795, Spith_2148

Subsystem: Cyanoamino acid metabolism